Fatty Acid Degradation in Firmicutes bacterium CAG:552 (metagenomic species pangenome msp_1102)
Subsystem of Gut microbiome atlas model msp_1102, a genome-scale metabolic model of Firmicutes bacterium CAG:552 (metagenomic species pangenome msp_1102). It holds 3 reactions.
The model file names no subsystems; reactions are grouped by the subsystem or pathway that their identifiers have in BiGG, VMH, KEGG or MetaCyc, so a group may be only a fragment of its pathway.

1. (S)-3-Hydroxybutanoyl-CoA hydro-lyase (rxn02167), EC 4.2.1.17
   (S)-3-Hydroxybutyryl-CoA ⇌ H2O + Crotonyl-CoA  (cytosol)

2. primary_alcohol:NAD+ oxidoreductase (rxn05871), EC 1.1.1.1, 1.1.1.71
   NADH + H+ + RCHO → NAD + 1-Alcohol  (cytosol)

3. Rubredoxin:NAD+ oxidoreductase (rxn06071), EC 1.18.1.1, 1.18.1.4
   NAD + Reduced rubredoxin ⇌ NADH + H+ + Oxidized rubredoxin  (cytosol)